86332.0 (lanl/friendlyNets): Citrate cycle (TCA cycle)
Organism: Mogibacterium pumilum
5 reactions and 7 genes.
The model file names no subsystems; reactions are grouped by the subsystem or pathway that their identifiers have in BiGG, VMH, KEGG or MetaCyc, so a group may be only a fragment of its pathway.

1. (S)-malate hydro-lyase (fumarate-forming), EC 4.2.1.2
   L-Malate <-> H2O + Fumarate  (cytosol)
   Genes: WP_094233250.1

2. isocitrate hydro-lyase (cis-aconitate-forming), EC 4.2.1.3
   Isocitrate <-> cis-Aconitate + H2O  (cytosol)
   Genes: WP_094233593.1

3. citrate hydro-lyase (cis-aconitate-forming), EC 4.2.1.3, 4.2.1.4
   Citrate <-> H2O + cis-Aconitate  (cytosol)
   Genes: WP_094233593.1

4. acetyl-CoA:oxaloacetate C-acetyltransferase (thioester-hydrolysing), EC 2.3.3.1, 2.3.3.16, 2.3.3.3
   H2O + Acetyl-CoA + Oxaloacetate -> CoA + H+ + Citrate  (cytosol)
   Genes: WP_094233592.1

5. 2-oxoglutarate:ferredoxin oxidoreductase (decarboxylating), EC 1.2.7.3
   CoA + 2-Oxoglutarate + 2 Oxidizedferredoxin -> CO2 + H+ + Succinyl-CoA + 2 Reducedferredoxin  (cytosol)
   Genes: WP_094233961.1 or WP_094233959.1 or WP_094233960.1 or WP_207651585.1